# Cardiolipin Biosynthesis CL(22:5(4Z,7Z,10Z,13Z,16Z)/16:1(9Z)/22:5(7Z,10Z,13Z,16Z,19Z)/18:1(9Z)) (SMP0080055, PW081071)

Organism: Bos taurus
Category: Metabolic

## Summary
Cardiolipin (CL) is an important component of the inner mitochondrial membrane where it constitutes about 20% of the total lipid composition. It is essential for the optimal function of numerous enzymes that are involved in mitochondrial energy metabolism. (Wikipedia) Cardiolipin biosynthesis occurs mainly in the mitochondria, but there also exists an alternative synthesis route for CDP-diacylglycerol that takes place in the endoplasmic reticulum. This second route may supplement this pathway. All membrane-localized enzymes are coloured dark green in the image. First, dihydroxyacetone phosphate (or glycerone phosphate) from glycolysis is used by the cytosolic enzyme glycerol-3-phosphate dehydrogenase [NAD(+)] to synthesize sn-glycerol 3-phosphate. Second, the mitochondrial outer membrane enzyme glycerol-3-phosphate acyltransferase esterifies an acyl-group to the sn-1 position of sn-glycerol 3-phosphate to form 1-acyl-sn-glycerol 3-phosphate (lysophosphatidic acid or LPA). Third, the enzyme 1-acyl-sn-glycerol-3-phosphate acyltransferase converts LPA into phosphatidic acid (PA or 1,2-diacyl-sn-glycerol 3-phosphate) by esterifying an acyl-group to the sn-2 position of the glycerol backbone. PA is then transferred to the inner mitochondrial membrane to continue cardiolipin synthesis. Fourth, magnesium-dependent phosphatidate cytidylyltransferase catalyzes the conversion of PA into CDP-diacylglycerol. Fifth, CDP-diacylglycerol--glycerol-3-phosphate 3-phosphatidyltransferase synthesizes phosphatidylglycerophosphate (PGP). Sixth, phosphatidylglycerophosphatase and protein-tyrosine phosphatase dephosphorylates PGP to form phosphatidylglycerol (PG). Last, cardiolipin synthase catalyzes the synthesis of cardiolipin by transferring a phosphatidyl group from a second CDP-diacylglycerol to PG. It requires a divalent metal cation cofactor.

## Steps
1. NADH + Dihydroxyacetone phosphate + Hydrogen Ion => NAD + Glycerol 3-phosphate; catalysed by Glycerol-3-phosphate dehydrogenase [NAD(+)], cytoplasmic (GPD1)
2. Osbondoyl-CoA + Glycerol 3-phosphate => Coenzyme A + LPA(22:5(4Z,7Z,10Z,13Z,16Z)/0:0); catalysed by Dihydroxyacetone phosphate acyltransferase (GNPAT)
3. LPA(22:5(4Z,7Z,10Z,13Z,16Z)/0:0) + Palmitoleyl-CoA => Coenzyme A + PA(22:5(4Z,7Z,10Z,13Z,16Z)/16:1(9Z)); catalysed by 1-acyl-sn-glycerol-3-phosphate acyltransferase delta (AGPAT4)
4. Transport: PA(22:5(4Z,7Z,10Z,13Z,16Z)/16:1(9Z)) [Mitochondrial Outer Membrane] => PA(22:5(4Z,7Z,10Z,13Z,16Z)/16:1(9Z)) [Mitochondrial Inner Membrane]
5. Cytidine triphosphate + PA(22:5(4Z,7Z,10Z,13Z,16Z)/16:1(9Z)) => CDP-DG(22:5(4Z,7Z,10Z,13Z,16Z)/16:1(9Z)) + Pyrophosphate; catalysed by Phosphatidate cytidylyltransferase 2 (CDS2); EC 2.7.7.41
6. CDP-DG(22:5(4Z,7Z,10Z,13Z,16Z)/16:1(9Z)) + Glycerol 3-phosphate => Cytidine monophosphate + PGP(22:5(4Z,7Z,10Z,13Z,16Z)/16:1(9Z)); catalysed by CDP-diacylglycerol--glycerol-3-phosphate 3-phosphatidyltransferase, mitochondrial (PGS1); EC 2.7.8.5
7. Water + PGP(22:5(4Z,7Z,10Z,13Z,16Z)/16:1(9Z)) => PG(22:5(4Z,7Z,10Z,13Z,16Z)/16:1(9Z)) + Phosphate; catalysed by Protein tyrosine phosphatase, mitochondrial 1 (PTPMT1)
8. CDP-DG(22:5(7Z,10Z,13Z,16Z,19Z)/18:1(9Z)) + PG(22:5(4Z,7Z,10Z,13Z,16Z)/16:1(9Z)) => Cytidine monophosphate + CL(22:5(4Z,7Z,10Z,13Z,16Z)/16:1(9Z)/22:5(7Z,10Z,13Z,16Z,19Z)/18:1(9Z)); catalysed by CRLS1 protein (CRLS1)

## Linked pathways
Glycolysis via Dihydroxyacetone phosphate

## Proteins
Glycerol-3-phosphate dehydrogenase [NAD(+)], cytoplasmic (GPD1, Q5EA88); Phosphatidate cytidylyltransferase 2 (CDS2, A0JNC1); Dihydroxyacetone phosphate acyltransferase (GNPAT, A4IF87); CDP-diacylglycerol--glycerol-3-phosphate 3-phosphatidyltransferase, mitochondrial (PGS1, Q2KJ28); CRLS1 protein (CRLS1, A5PJS7); Protein tyrosine phosphatase, mitochondrial 1 (PTPMT1, Q2NKZ7); 1-acyl-sn-glycerol-3-phosphate acyltransferase delta (AGPAT4, Q5E9R2)

## Metabolites
CDP-DG(22:5(4Z,7Z,10Z,13Z,16Z)/16:1(9Z)); CDP-DG(22:5(7Z,10Z,13Z,16Z,19Z)/18:1(9Z)); CL(22:5(4Z,7Z,10Z,13Z,16Z)/16:1(9Z)/22:5(7Z,10Z,13Z,16Z,19Z)/18:1(9Z)); Coenzyme A; Cytidine monophosphate; Cytidine triphosphate; Dihydroxyacetone phosphate; Glycerol 3-phosphate; Hydrogen Ion; LPA(22:5(4Z,7Z,10Z,13Z,16Z)/0:0); NAD; NADH; Osbondoyl-CoA; PA(22:5(4Z,7Z,10Z,13Z,16Z)/16:1(9Z)); PG(22:5(4Z,7Z,10Z,13Z,16Z)/16:1(9Z)); PGP(22:5(4Z,7Z,10Z,13Z,16Z)/16:1(9Z)); Palmitoleyl-CoA; Phosphate; Pyrophosphate; Water